Valine, leucine and isoleucine degradation in Campylobacter fetus subsp. fetus 82-40
Subsystem of 360106.6 (emmamglass/PATHGENN), a genome-scale metabolic model of Campylobacter fetus subsp. fetus 82-40. It holds 10 reactions and 3 genes.
The model file names no subsystems; reactions are grouped by the subsystem or pathway that their identifiers have in BiGG, VMH, KEGG or MetaCyc, so a group may be only a fragment of its pathway.
Identifiers like cff:CFF8240_0304 are KEGG genes, often of other species, which seem to stand in for this genome's matching genes.

- L-Valine + 2-Oxoglutarate <=> L-Glutamate + 3-Methyl-2-oxobutanoate in the cytosol. Valine Transaminase (EC 2.6.1.42, 2.6.1.6), encoded by cff:CFF8240_0304.
- L-Isoleucine + 2-Oxoglutarate <=> L-Glutamate + 3MOP in the cytosol. Isoleucine Transaminase (EC 2.6.1.42), encoded by cff:CFF8240_0304.
- L-Leucine + 2-Oxoglutarate <=> 4MOP + L-Glutamate in the cytosol. BRANCHED-CHAINAMINOTRANSFERLEU-RXN (EC 2.6.1.42, 2.6.1.6, 2.6.1.67), encoded by cff:CFF8240_0304.
- TPP + H+ + 4MOP <=> 3-Methyl-1-hydroxybutyl-TPP + CO2 in the cytosol. 3-methyl-2-oxobutanoate dehydrogenase, 4-Methyl-2-oxopentanoate transforming (EC 1.2.4.4), encoded by vbl:L21SP4_02476.
- Lipoamide + 3-Methyl-1-hydroxybutyl-TPP <=> S-(3-Methylbutanoyl)-dihydrolipoamide-E + TPP + H+ in the cytosol. rxn07433 (EC 1.2.4.4), encoded by vbl:L21SP4_02476.
- Lipoamide + 2-Methyl-1-hydroxybutyl-TPP <=> S-(2-Methylbutanoyl)-dihydrolipoamide-E + TPP + H+ in the cytosol. rxn07435 (EC 1.2.4.4), encoded by vbl:L21SP4_02476.
- TPP + H+ + 3MOP <=> CO2 + 2-Methyl-1-hydroxybutyl-TPP in the cytosol. 3-methyl-2-oxobutanoate dehydrogenase, 3-Methyl-2-oxopentanoate transforming (EC 1.2.4.4), encoded by vbl:L21SP4_02476.
- 2-Methyl-1-hydroxypropyl-TPP + Lipoamide <=> TPP + S-(2-Methylpropionyl)-dihydrolipoamide in the cytosol. 3-methyl-2-oxobutanoate dehydrogenase, 2-Methyl-1-hydroxypropyl-ThPP transforming (EC 1.2.4.4), encoded by vbl:L21SP4_02476.
- TPP + H+ + 3-Methyl-2-oxobutanoate <=> CO2 + 2-Methyl-1-hydroxypropyl-TPP in the cytosol. 3-methyl-2-oxobutanoate dehydrogenase (EC 1.2.4.4), encoded by vbl:L21SP4_02476.
- Isovaleryl-CoA + FAD <=> Dimethylacryloyl-CoA + FADH2 in the cytosol. Isovaleryl-Coa Dehydrogenase (EC 1.3.8.4, 1.3.99.10, 1.3.99.3), encoded by phz:CHX26_03420.